Path2Models BMID000000141631: Pentose phosphate pathway
Organism: Rhizobium etli (strain CFN 42 / ATCC 51251)
34 reactions and 66 genes.
The model assigns no subsystems; reactions are grouped by the KEGG pathway of their KEGG reaction, so a group may be only a fragment of its pathway. Arrows are two-way because the pipeline did not curate directions.

1. D-fructose-1,6-bisphosphate D-glyceraldehyde-3-phosphate-lyase (glycerone-phosphate-forming) (MNXR2184_i), EC 4.1.2.13
   D-fructofuranose 1,6-bisphosphate(4-) ⇌ D-glyceraldehyde 3-phosphate + glycerone phosphate  (intracellular)
   Genes: RHE_CH03500 or MetaCyc_GJJ0_6071_MONOMER or MetaCyc_GJJ0_3515_MONOMER

2. D-glyceraldehyde 3-phosphate:NADP+ oxidoreductase (MNXR6972_i), EC 1.2.1.9
   H2O + NADP(+) + D-glyceraldehyde 3-phosphate ⇌ 2 H(+) + 3-phospho-D-glycerate + NADPH  (intracellular)
   Genes: RHE_PD00091 or RHE_PF00340 or MetaCyc_GJJ0_5275_MONOMER

3. 2-dehydro-3-deoxy-D-gluconate-6-phosphate D-glyceraldehyde-3-phosphate-lyase (MNXR1488_i), EC 4.1.2.-, 4.1.2.14
   pyruvate + D-glyceraldehyde 3-phosphate ⇌ 2-dehydro-3-deoxy-6-phosphonato-D-gluconate(3-)  (intracellular)
   Genes: RHE_CH03635 or MetaCyc_GJJ0_3652_MONOMER

4. ATP:2-dehydro-3-deoxy-D-gluconate 6-phosphotransferase (MNXR1485_i), EC 2.7.1.45
   H(+) + 2-dehydro-3-deoxy-6-phosphonato-D-gluconate(3-) + ADP ⇌ ATP + 2-dehydro-3-deoxy-D-gluconate  (intracellular)
   Genes: RHE_CH03102 or MetaCyc_GJJ0_3116_MONOMER

5. 6-Phospho-D-gluconate hydro-lyase(2-dehydro-3-deoxy-6-phospho-D-gluconate-forming) (MNXR1874_i), EC 4.2.1.12
   H2O + 2-dehydro-3-deoxy-6-phosphonato-D-gluconate(3-) ⇌ 6-phosphonatooxy-D-gluconate  (intracellular)
   Genes: RHE_CH00702 or MetaCyc_GJJ0_708_MONOMER

6. 6-phospho-D-gluconate:NADP+ 2-oxidoreductase (decarboxylating) (MNXR2793_i), EC 1.1.1.-, 1.1.1.44
   CO(2) + D-ribulose 5-phosphate(2-) + NADPH ⇌ 6-phosphonatooxy-D-gluconate + NADP(+)  (intracellular)
   Genes: RHE_CH02468 or RHE_CH03488 or MetaCyc_GJJ0_5729_MONOMER or MetaCyc_GJJ0_5267_MONOMER or MetaCyc_GJJ0_2479_MONOMER or MetaCyc_GJJ0_3503_MONOMER

7. 6-Phospho-D-glucono-1,5-lactone lactonohydrolase (MNXR4190_i), EC 3.1.1.31
   H2O + 6-O-phosphono-D-glucono-1,5-lactone ⇌ H(+) + 6-phosphonatooxy-D-gluconate  (intracellular)
   Genes: RHE_CH00703 or MetaCyc_GJJ0_709_MONOMER

8. ATP:D-Gluconate 6-phosphotransferase (MNXR2794_i), EC 2.7.1.12
   H(+) + 6-phosphonatooxy-D-gluconate + ADP ⇌ ATP + D-gluconate  (intracellular)
   Genes: RHE_CH00741 or RHE_PC00145 or MetaCyc_GJJ0_5728_MONOMER or MetaCyc_GJJ0_750_MONOMER

9. D-Glucono-1,5-lactone lactonohydrolase (MNXR5689_i), EC 3.1.1.17
   H2O + D-glucono-1,5-lactone ⇌ H(+) + D-gluconate  (intracellular)
   Genes: RHE_CH03704 or RHE_PC00140 or RHE_PF00485 or MetaCyc_GJJ0_861_MONOMER or MetaCyc_GJJ0_4629_MONOMER or MetaCyc_GJJ0_5723_MONOMER or MetaCyc_GJJ0_3721_MONOMER

10. 6-phospho-D-gluconate:NADP+ 2-oxidoreductase (MNXR4191_i), EC 1.1.1.43
   H(+) + 6-phospho-2-dehydro-D-gluconate(3-) + NADPH ⇌ 6-phosphonatooxy-D-gluconate + NADP(+)  (intracellular)

11. D-glucose-6-phosphate:NADP+ 1-oxidoreductase (MNXR2456_i), EC 1.1.1.49
   H(+) + 6-O-phosphono-D-glucono-1,5-lactone + NADPH ⇌ NADP(+) + beta-D-glucose 6-phosphate(2-)  (intracellular)
   Genes: RHE_CH00704 or RHE_CH01185 or MetaCyc_GJJ0_710_MONOMER or MetaCyc_GJJ0_1194_MONOMER

12. alpha-D-Glucose 6-phosphate ketol-isomerase (MNXR6501_i), EC 5.1.3.15, 5.3.1.9
   alpha-D-glucose 6-phosphate(2-) ⇌ beta-D-glucose 6-phosphate(2-)  (intracellular)
   Genes: RHE_CH00477

13. beta-D-Glucose:NADP+ 1-oxoreductase (MNXR6068_i), EC 1.1.1.119, 1.1.1.47
   H(+) + D-glucono-1,5-lactone + NADPH ⇌ beta-D-glucose + NADP(+)  (intracellular)
   Genes: MetaCyc_GJJ0_3015_MONOMER

14. 2-deoxy-D-ribose-5-phosphate acetaldehyde-lyase (D-glyceraldehyde-3-phosphate-forming) (MNXR1794_i), EC 4.1.2.4
   D-glyceraldehyde 3-phosphate + acetaldehyde ⇌ 2-deoxy-D-ribofuranose 5-phosphate(2-)  (intracellular)
   Genes: RHE_CH00193 or MetaCyc_GJJ0_194_MONOMER

15. R02750 (MNXR34453_i), EC 2.7.1.15
   H(+) + 2-deoxy-D-ribofuranose 5-phosphate(2-) + ADP ⇌ ATP + Deoxyribose  (intracellular)
   Genes: RHE_CH00409 or RHE_PC00098

16. 2-deoxy-D-ribose 1-phosphate 1,5-phosphomutase (MNXR4396_i), EC 5.4.2.7
   2-deoxy-alpha-D-ribose 1-phosphate(2-) ⇌ 2-deoxy-D-ribofuranose 5-phosphate(2-)  (intracellular)
   Genes: RHE_CH00198 or MetaCyc_GJJ0_199_MONOMER

17. Sedoheptulose-7-phosphate:D-glyceraldehyde-3-phosphate glycolaldehyde transferase (MNXR56324_i), EC 2.2.1.1
   sedoheptulose 7-phosphate(2-) + D-glyceraldehyde 3-phosphate ⇌ D-xylulose 5-phosphate(2-) + D-ribose 5-phosphate  (intracellular)
   Genes: RHE_CH02397 or RHE_CH02398 or RHE_CH03495 or MetaCyc_GJJ0_2408_MONOMER or MetaCyc_GJJ0_2409_MONOMER or MetaCyc_GJJ0_3510_MONOMER

18. ATP:D-ribose-5-phosphate diphosphotransferase (MNXR55861_i), EC 2.7.6.1
   H(+) + AMP + 5-phosphoribosyl diphosphate ⇌ ATP + D-ribose 5-phosphate  (intracellular)
   Genes: RHE_CH03023 or MetaCyc_GJJ0_5576_MONOMER or MetaCyc_GJJ0_3037_MONOMER

19. D-Ribose 1,5-phosphomutase (MNXR55844_i), EC 5.4.2.2, 5.4.2.7
   alpha-D-ribose 1-phosphate(2-) ⇌ D-ribose 5-phosphate  (intracellular)
   Genes: RHE_CH00198 or RHE_CH03597 or MetaCyc_GJJ0_199_MONOMER

20. ATP:D-ribose 5-phosphotransferase (MNXR57089_i), EC 2.7.1.15
   H(+) + ADP + D-ribose 5-phosphate ⇌ ATP + beta-D-ribose  (intracellular)
   Genes: RHE_CH00409 or RHE_PC00098

21. D-ribose-5-phosphate aldose-ketose-isomerase (MNXR55894_i), EC 5.3.1.20, 5.3.1.6
   D-ribulose 5-phosphate(2-) ⇌ D-ribose 5-phosphate  (intracellular)
   Genes: RHE_CH02380 or RHE_PF00039 or MetaCyc_GJJ0_4183_MONOMER or MetaCyc_GJJ0_2391_MONOMER

22. D-Ribulose-5-phosphate 3-epimerase (MNXR4653_i), EC 5.1.3.1
   D-xylulose 5-phosphate(2-) ⇌ D-ribulose 5-phosphate(2-)  (intracellular)
   Genes: RHE_CH02270 or MetaCyc_GJJ0_2281_MONOMER

23. D-Fructose 6-phosphate:D-glyceraldehyde-3-phosphate glycolaldehyde transferase (MNXR35646_i), EC 2.2.1.1
   D-xylulose 5-phosphate(2-) + D-erythrose 4-phosphate(2-) ⇌ D-glyceraldehyde 3-phosphate + beta-D-fructofuranose 6-phosphate(2-)  (intracellular)
   Genes: RHE_CH02397 or RHE_CH02398 or RHE_CH03495 or MetaCyc_GJJ0_2408_MONOMER or MetaCyc_GJJ0_2409_MONOMER or MetaCyc_GJJ0_3510_MONOMER

24. sedoheptulose-7-phosphate:D-glyceraldehyde-3-phosphate glyceronetransferase (MNXR35645_i), EC 2.2.1.2
   D-erythrose 4-phosphate(2-) + beta-D-fructofuranose 6-phosphate(2-) ⇌ sedoheptulose 7-phosphate(2-) + D-glyceraldehyde 3-phosphate  (intracellular)
   Genes: RHE_CH03667 or MetaCyc_GJJ0_3684_MONOMER

25. D-Xylulose 5-phosphate D-glyceraldehyde-3-phosphate-lyase (adding phosphate; acetyl-phosphate-forming) (MNXR5894_i), EC 4.1.2.22, 4.1.2.9
   H2O + acetyl phosphate(2-) + D-glyceraldehyde 3-phosphate ⇌ D-xylulose 5-phosphate(2-) + phosphate  (intracellular)
   Genes: MetaCyc_GJJ0_3457_MONOMER

26. alpha-D-Glucose 6-phosphate ketol-isomerase (MNXR35757_i), EC 5.3.1.9
   beta-D-fructofuranose 6-phosphate(2-) ⇌ alpha-D-glucose 6-phosphate(2-)  (intracellular)
   Genes: RHE_CH00477 or MetaCyc_GJJ0_480_MONOMER

27. ADP:D-fructose-6-phosphate 1-phosphotransferase (MNXR39702_i), EC 2.7.1.146
   H(+) + AMP + D-fructofuranose 1,6-bisphosphate(4-) ⇌ ADP + beta-D-fructofuranose 6-phosphate(2-)  (intracellular)

28. D-Fructose-1,6-bisphosphate 1-phosphohydrolase (MNXR39683_i), EC 3.1.3.11
   H2O + D-fructofuranose 1,6-bisphosphate(4-) ⇌ beta-D-fructofuranose 6-phosphate(2-) + phosphate  (intracellular)

29. ATP:D-fructose-6-phosphate 1-phosphotransferase (MNXR39694_i), EC 2.7.1.11
   H(+) + D-fructofuranose 1,6-bisphosphate(4-) + ADP ⇌ ATP + beta-D-fructofuranose 6-phosphate(2-)  (intracellular)

30. ATP:ribose-1,5-bisphosphate phosphotransferase (MNXR55872_i), EC 2.7.4.23
   5-phosphoribosyl diphosphate + ADP ⇌ ATP + alpha-D-ribose 1,5-bisphosphate  (intracellular)
   Genes: RHE_CH00154

31. D-glucose:ubiquinone oxidoreductase (MNXR36337_i), EC 1.1.5.2
   D-glucono-1,5-lactone + Ubiquinol ⇌ D-glucopyranose + Ubiquinone  (intracellular)
   Genes: RHE_CH01222

32. D-glucose:acceptor 1-oxidoreductase (MNXR56635_i), EC 1.1.99.10, 1.1.99.35
   AH2 + D-glucono-1,5-lactone ⇌ D-glucopyranose + an oxidized electron acceptor  (intracellular)
   Genes: RHE_CH01222 or MetaCyc_GJJ0_3015_MONOMER

33. ATP:2-dehydro-D-gluconate 6-phosphate (MNXR8260_i), EC 2.7.1.13
   H(+) + 6-phospho-2-dehydro-D-gluconate(3-) + ADP ⇌ ATP + 2-dehydro-D-gluconate  (intracellular)

34. ATP:(R)-glycerate 2-phosphotransferase (MNXR2757_i), EC 2.7.1.165, 2.7.1.31
   H(+) + 2-phospho-D-glycerate + ADP ⇌ D-glycerate + ATP  (intracellular)
   Genes: MetaCyc_GJJ0_1805_MONOMER